iAF1260 (Alef125/Biology): Cofactor and Prosthetic Group Biosynthesis
Organism: an organism or community that the file does not name
160 reactions.
The model file names no subsystems; reactions are grouped by the subsystem or pathway that their identifiers have in BiGG, VMH, KEGG or MetaCyc, so a group may be only a fragment of its pathway.

1. Acyl-carrier protein synthase (ACPS1), EC 2.7.8.7
   Apoprotein + Coenzyme A → Adenosine 3',5'-bisphosphate + ACP + H+  (cytosol)

2. 4-amino-4-deoxychorismate synthase (ADCS), EC 2.6.1.85
   Chorismate + gln-L → 4-amino-4-deoxychorismate + glu-L  (cytosol)

3. 4-aminobenzoate synthase (ADCL), EC 4.1.3.38
   4-amino-4-deoxychorismate → 4-Aminobenzoate + H+ + Pyruvate  (cytosol)

4. Dihydropteroate synthase (DHPS2), EC 2.5.1.15
   6-hydroxymethyl-dihydropterin pyrophosphate + 4-Aminobenzoate → Dihydropteroate + Diphosphate  (cytosol)

5. Dihydrofolate synthase (DHFS), EC 6.3.2.12, 6.3.2.17
   Dihydropteroate + ATP C10H12N5O13P3 + glu-L → ADP C10H12N5O10P2 + 7,8-Dihydrofolate + H+ + Phosphate  (cytosol)

6. Dihydrofolate reductase (DHFR_f), EC 1.5.1.3
   7,8-Dihydrofolate + H+ + Nicotinamide adenine dinucleotide phosphate - reduced ⇌ Nicotinamide adenine dinucleotide phosphate + 5,6,7,8-Tetrahydrofolate  (cytosol)

7. 1-deoxy-D-xylulose 5-phosphate synthase (DXPS), EC 2.2.1.7
   Glyceraldehyde 3-phosphate + H+ + Pyruvate → CO2 + 1-deoxy-D-xylulose 5-phosphate  (cytosol)

8. 1-deoxy-D-xylulose reductoisomerase (DXPRIi), EC 1.1.1.267
   1-deoxy-D-xylulose 5-phosphate + H+ + Nicotinamide adenine dinucleotide phosphate - reduced → 2-C-methyl-D-erythritol 4-phosphate + Nicotinamide adenine dinucleotide phosphate  (cytosol)

9. 2-C-methyl-D-erythritol 4-phosphate cytidylyltransferase (MEPCT), EC 2.7.7.60
   2-C-methyl-D-erythritol 4-phosphate + CTP C9H12N3O14P3 + H+ → 4-(cytidine 5'-diphospho)-2-C-methyl-D-erythritol + Diphosphate  (cytosol)

10. 4-(cytidine 5'-diphospho)-2-C-methyl-D-erythritol kinase (CDPMEK), EC 2.7.1.148
   4-(cytidine 5'-diphospho)-2-C-methyl-D-erythritol + ATP C10H12N5O13P3 → 2-phospho-4-(cytidine 5'-diphospho)-2-C-methyl-D-erythritol + ADP C10H12N5O10P2 + H+  (cytosol)

11. 2-C-methyl-D-erythritol 2,4-cyclodiphosphate synthase (MECDPS), EC 4.6.1.12
   2-phospho-4-(cytidine 5'-diphospho)-2-C-methyl-D-erythritol → 2-C-methyl-D-erythritol 2,4-cyclodiphosphate + CMP C9H12N3O8P  (cytosol)

12. 2C-methyl-D-erythritol 2,4 cyclodiphosphate dehydratase (MECDPDH2)
   2-C-methyl-D-erythritol 2,4-cyclodiphosphate + Nicotinamide adenine dinucleotide - reduced → 1-hydroxy-2-methyl-2-(E)-butenyl 4-diphosphate + H2O + Nicotinamide adenine dinucleotide  (cytosol)

13. 1-hydroxy-2-methyl-2-(E)-butenyl 4-diphosphate reductase (dmpp) (DMPPS), EC 1.17.1.2
   1-hydroxy-2-methyl-2-(E)-butenyl 4-diphosphate + H+ + Nicotinamide adenine dinucleotide - reduced → Dimethylallyl diphosphate + H2O + Nicotinamide adenine dinucleotide  (cytosol)

14. Dimethylallyltranstransferase (DMATT), EC 2.5.1.1
   Dimethylallyl diphosphate + Isopentenyl diphosphate → Geranyl diphosphate + Diphosphate  (cytosol)

15. Geranyltranstransferase (GRTT), EC 2.5.1.10
   Geranyl diphosphate + Isopentenyl diphosphate → Farnesyl diphosphate + Diphosphate  (cytosol)

16. Heme O synthase (HEMEOS), EC 2.5.1.-
   Farnesyl diphosphate + H2O + Protoheme C34H30FeN4O4 → Heme O C49H56FeN4O5 + Diphosphate  (cytosol)

17. Octaprenyl pyrophosphate synthase (OCTDPS), EC 2.5.1.90
   Farnesyl diphosphate + 5 Isopentenyl diphosphate → All-trans-Octaprenyl diphosphate + 5 Diphosphate  (cytosol)

18. 1,4-dihydroxy-2-naphthoate octaprenyltransferase (DHNAOT4), EC 2.5.1.74
   1,4-Dihydroxy-2-naphthoate + All-trans-Octaprenyl diphosphate + H+ → 2-Demethylmenaquinol 8 + CO2 + Diphosphate  (cytosol)

19. S-adenosylmethione:2-demthylmenaquinole methyltransferase (menaquinone 8) (AMMQLT8), EC 2.1.1.163
   2-Demethylmenaquinol 8 + S-Adenosyl-L-methionine → Menaquinol 8 + S-Adenosyl-L-homocysteine + H+  (cytosol)

20. Hydroxybenzoate octaprenyltransferase (HBZOPT), EC 2.5.1.39
   4-Hydroxybenzoate + All-trans-Octaprenyl diphosphate → 3-Octaprenyl-4-hydroxybenzoate + Diphosphate  (cytosol)

21. Octaprenyl-hydroxybenzoate decarboxylase (OPHBDC), EC 4.1.1.98
   3-Octaprenyl-4-hydroxybenzoate + H+ → 2-Octaprenylphenol + CO2  (cytosol)

22. 2-Octaprenylphenol hydroxylase (OPHHX)
   2-Octaprenylphenol + 0.5 O2 → 2-Octaprenyl-6-hydroxyphenol  (cytosol)

23. 2-octaprenyl-6-hydroxyphenol methylase (OHPHM), EC 2.1.1.222
   2-Octaprenyl-6-hydroxyphenol + S-Adenosyl-L-methionine → 2-Octaprenyl-6-methoxyphenol + S-Adenosyl-L-homocysteine + H+  (cytosol)

24. 2-octaprenyl-6-methoxyphenol hydroxylase (OMPHHX)
   2-Octaprenyl-6-methoxyphenol + 0.5 O2 → 2-Octaprenyl-6-methoxy-1,4-benzoquinol  (cytosol)

25. 2-Octaprenyl-6-methoxy-benzoquinol methylase (OMBZLM), EC 2.1.1.201
   2-Octaprenyl-6-methoxy-1,4-benzoquinol + S-Adenosyl-L-methionine → 2-Octaprenyl-3-methyl-6-methoxy- 1,4-benzoquinol + S-Adenosyl-L-homocysteine + H+  (cytosol)

26. 2-Octaprenyl-3-methyl-6-methoxy-1,4-benzoquinol hydroxylase (OMMBLHX)
   2-Octaprenyl-3-methyl-6-methoxy- 1,4-benzoquinol + 0.5 O2 → 2-Octaprenyl-3-methyl-5-hydroxy-6-methoxy-1,4-benzoquinol  (cytosol)

27. 3-Dimethylubiquinonol 3-methyltransferase (DMQMT), EC 2.1.1.64
   2-Octaprenyl-3-methyl-5-hydroxy-6-methoxy-1,4-benzoquinol + S-Adenosyl-L-methionine → S-Adenosyl-L-homocysteine + H+ + Ubiquinol-8  (cytosol)

28. 2-Octaprenyl-3-methyl-6-methoxy-1,4-benzoquinol hydroxylase (anaerobic) (OMMBLHX3)
   2-Octaprenyl-3-methyl-6-methoxy- 1,4-benzoquinol + 2 ATP C10H12N5O13P3 + 3 H2O + Nicotinamide adenine dinucleotide → 2-Octaprenyl-3-methyl-5-hydroxy-6-methoxy-1,4-benzoquinol + 2 ADP C10H12N5O10P2 + 3 H+ + Nicotinamide adenine dinucleotide - reduced + 2 Phosphate  (cytosol)

29. 2-octaprenyl-6-methoxyphenol hydroxylase (anaerobic) (OMPHHX3)
   2-Octaprenyl-6-methoxyphenol + 2 ATP C10H12N5O13P3 + 3 H2O + Nicotinamide adenine dinucleotide → 2-Octaprenyl-6-methoxy-1,4-benzoquinol + 2 ADP C10H12N5O10P2 + 3 H+ + Nicotinamide adenine dinucleotide - reduced + 2 Phosphate  (cytosol)

30. 2-Octaprenylphenol hydroxylase (anaerobic) (OPHHX3)
   2-Octaprenylphenol + 2 ATP C10H12N5O13P3 + 3 H2O + Nicotinamide adenine dinucleotide → 2-Octaprenyl-6-hydroxyphenol + 2 ADP C10H12N5O10P2 + 3 H+ + Nicotinamide adenine dinucleotide - reduced + 2 Phosphate  (cytosol)

31. Undecaprenyl diphosphate synthase (UDCPDPS), EC 2.5.1, 2.5.1.31, 2.5.1.
   Farnesyl diphosphate + 8 Isopentenyl diphosphate → 8 Diphosphate + Undecaprenyl diphosphate  (cytosol)

32. Isopentenyl-diphosphate D-isomerase (IPDDI_f), EC 5.3.3.2
   Isopentenyl diphosphate ⇌ Dimethylallyl diphosphate  (cytosol)

33. 1-hydroxy-2-methyl-2-(E)-butenyl 4-diphosphate reductase (ipdp) (IPDPS), EC 1.17.1.2
   1-hydroxy-2-methyl-2-(E)-butenyl 4-diphosphate + H+ + Nicotinamide adenine dinucleotide - reduced → H2O + Isopentenyl diphosphate + Nicotinamide adenine dinucleotide  (cytosol)

34. Pyridoxine 5'-phosphate synthase (PDX5PS)
   1-deoxy-D-xylulose 5-phosphate + Nicotinamide adenine dinucleotide + O-Phospho-4-hydroxy-L-threonine → CO2 + 2 H2O + H+ + Nicotinamide adenine dinucleotide - reduced + Pyridoxine 5'-phosphate + Phosphate  (cytosol)

35. Pyridoxine 5'-phosphate oxidase (anaerboic (PDX5PO2)
   Pyridoxine 5'-phosphate + Nicotinamide adenine dinucleotide → H+ + Nicotinamide adenine dinucleotide - reduced + Pyridoxal 5'-phosphate  (cytosol)

36. D-alanine transaminase (ALATA_D2)
   Pyridoxal 5'-phosphate + ala-D → Pyridoxamine 5'-phosphate + Pyruvate  (cytosol)

37. Hypothetical enyme (HYPOE), EC 3.1.3.74
   H2O + Pyridoxamine 5'-phosphate → Pyridoxamine + Phosphate  (cytosol)

38. Pyridoxamine kinase (PYDAMK), EC 2.7.1.35
   ATP C10H12N5O13P3 + Pyridoxamine → ADP C10H12N5O10P2 + H+ + Pyridoxamine 5'-phosphate  (cytosol)

39. Pyridoxamine 5'-phosphate oxidase (PYAM5PO), EC 1.4.3.5
   H2O + O2 + Pyridoxamine 5'-phosphate → Hydrogen peroxide + Ammonium + Pyridoxal 5'-phosphate  (cytosol)

40. Alanine transaminase (ALATA_L2)
   ala-L + Pyridoxal 5'-phosphate → Pyridoxamine 5'-phosphate + Pyruvate  (cytosol)

41. Pyridoxal 5-phosphate phosphatase (PYDXPP), EC 3.1.3.74
   H2O + Pyridoxal 5'-phosphate → Phosphate + Pyridoxal  (cytosol)

42. Pyridoxal kinase (PYDXK), EC 2.7.1.35
   Pyridoxal + ATP C10H12N5O13P3 → ADP C10H12N5O10P2 + H+ + Pyridoxal 5'-phosphate  (cytosol)

43. Pyridoxine 5'-phosphate oxidase (PDX5POi), EC 1.4.3.5
   O2 + Pyridoxine 5'-phosphate → Hydrogen peroxide + Pyridoxal 5'-phosphate  (cytosol)

44. Pyridoxine 5-phosphate phosphatase (PDXPP), EC 3.1.3.74
   H2O + Pyridoxine 5'-phosphate → Pyridoxine + Phosphate  (cytosol)

45. Pyridoxine kinase (PYDXNK), EC 2.7.1.35
   ATP C10H12N5O13P3 + Pyridoxine → ADP C10H12N5O10P2 + H+ + Pyridoxine 5'-phosphate  (cytosol)

46. Thiazole phosphate synthesis (THZPSN)
   tyr-L + ATP C10H12N5O13P3 + cys-L + 1-deoxy-D-xylulose 5-phosphate → 4-Hydroxy-benzyl alcohol + 4-Methyl-5-(2-phosphoethyl)-thiazole + ala-L + AMP C10H12N5O7P + CO2 + H2O + H+ + Diphosphate  (cytosol)

47. Thiamine-phosphate diphosphorylase (TMPPP), EC 2.5.1.3
   2-Methyl-4-amino-5-hydroxymethylpyrimidine diphosphate + 4-Methyl-5-(2-phosphoethyl)-thiazole + H+ → Diphosphate + Thiamin monophosphate  (cytosol)

48. Thiamine-phosphate kinase (TMPK), EC 2.7.4.16
   ATP C10H12N5O13P3 + Thiamin monophosphate → ADP C10H12N5O10P2 + Thiamine diphosphate  (cytosol)

49. 2-oxoglutarate decarboxylase (OXGDC2), EC 4.1.1.71
   Thiamine diphosphate + 2-Oxoglutarate + H+ → Succinate semialdehyde-thiamin diphosphate anion + CO2  (cytosol)

50. 2-succinyl-6-hydroxy-2,4-cyclohexadiene 1-carboxylate synthase (SHCHCS2)
   Isochorismate + Succinate semialdehyde-thiamin diphosphate anion → 2-Succinyl-6-hydroxy-2,4-cyclohexadiene-1-carboxylate + Pyruvate + Thiamine diphosphate  (cytosol)

51. O-succinylbenzoate-CoA synthase (SUCBZS), EC 4.2.1.113
   2-Succinyl-6-hydroxy-2,4-cyclohexadiene-1-carboxylate → H2O + O-Succinylbenzoate  (cytosol)

52. O-succinylbenzoate-CoA ligase (SUCBZL), EC 6.2.1.26
   O-Succinylbenzoate + ATP C10H12N5O13P3 + Coenzyme A → AMP C10H12N5O7P + Diphosphate + O-Succinylbenzoyl-CoA  (cytosol)

53. Naphthoate synthase (NPHS), EC 4.1.3.36
   O-Succinylbenzoyl-CoA → Coenzyme A + 1,4-Dihydroxy-2-naphthoate  (cytosol)

54. Thiamin pyrophosphatase (TDP), EC 3.6.1, 3.6.1.-, 3.6.1.15
   H2O + Thiamine diphosphate → Thiamin monophosphate + H+ + Phosphate  (cytosol)

55. 8-amino-7-oxononanoate synthase (AOXSr_f), EC 2.3.1.47
   Pimeloyl-CoA + ala-L + H+ ⇌ 8-Amino-7-oxononanoate + CO2 + Coenzyme A  (cytosol)

56. Adenosylmethionine-8-amino-7-oxononanoate transaminase (AMAOTr_f), EC 2.6.1.62
   8-Amino-7-oxononanoate + S-Adenosyl-L-methionine ⇌ S-Adenosyl-4-methylthio-2-oxobutanoate + 7,8-Diaminononanoate  (cytosol)

57. Dethiobiotin synthase (DBTS), EC 6.3.3.3
   ATP C10H12N5O13P3 + CO2 + 7,8-Diaminononanoate → ADP C10H12N5O10P2 + Dethiobiotin + 3 H+ + Phosphate  (cytosol)

58. Biotin synthase (BTS4), EC 2.8.1.6
   Dethiobiotin + Sulfur + S-Adenosyl-L-methionine → met-L + Biotin + dad-5 + H+  (cytosol)

59. 5'-deoxyadenosine nuclosidase (5DOAN)
   dad-5 + H2O → 5'-deoxyribose + Adenine  (cytosol)

60. Gamma-glutamylcysteine synthetase (GLUCYS), EC 6.3.2.2
   ATP C10H12N5O13P3 + cys-L + glu-L → Gamma-L-Glutamyl-L-cysteine + ADP C10H12N5O10P2 + H+ + Phosphate  (cytosol)

61. Glutathione synthetase (GTHS), EC 6.3.2.3
   ATP C10H12N5O13P3 + Gamma-L-Glutamyl-L-cysteine + Glycine → ADP C10H12N5O10P2 + Reduced glutathione + H+ + Phosphate  (cytosol)

62. Formaldehyde glutathione ligase (spontaneous) (FALGTHLs_f), EC 4.4.1.22
   Formaldehyde + Reduced glutathione ⇌ Hydroxymethylglutathione  (cytosol)

63. Formaldehyde dehydrogenase (FALDH2_f), EC 1.1.1, 1.1.1.284
   Hydroxymethylglutathione + Nicotinamide adenine dinucleotide ⇌ S-Formylglutathione + H+ + Nicotinamide adenine dinucleotide - reduced  (cytosol)

64. S-Formylglutathione hydralase (SFGTHi), EC 3.1.2.12
   S-Formylglutathione + H2O → Formate + Reduced glutathione + H+  (cytosol)

65. Glutathione oxidoreductase (GTHOr_f), EC 1.8.1.7
   Oxidized glutathione + H+ + Nicotinamide adenine dinucleotide phosphate - reduced ⇌ 2 Reduced glutathione + Nicotinamide adenine dinucleotide phosphate  (cytosol)

66. Glutamyl-tRNA synthetase (GLUTRS), EC 6.1.1, 6.1.1.17, 6.1.1.24
   ATP C10H12N5O13P3 + glu-L + TRNA (Glu) → AMP C10H12N5O7P + L-Glutamyl-tRNA(Glu) + Diphosphate  (cytosol)

67. Glutamyl-tRNA reductase (GLUTRR), EC 1.2.1.70
   L-Glutamyl-tRNA(Glu) + H+ + Nicotinamide adenine dinucleotide phosphate - reduced → TRNA (Glu) + L-Glutamate 1-semialdehyde + Nicotinamide adenine dinucleotide phosphate  (cytosol)

68. Glutamate-1-semialdehyde aminotransferase (G1SAT_f), EC 5.4.3.8
   L-Glutamate 1-semialdehyde ⇌ 5-Amino-4-oxopentanoate  (cytosol)

69. Porphobilinogen synthase (PPBNGS), EC 4.2.1.24
   2 5-Amino-4-oxopentanoate → 2 H2O + H+ + Porphobilinogen  (cytosol)

70. Hydroxymethylbilane synthase (HMBS), EC 2.5.1.61, 4.3.1.8
   4 Porphobilinogen + H2O → Hydroxymethylbilane + 4 Ammonium  (cytosol)

71. Uroporphyrinogen-III synthase (UPP3S), EC 4.2.1.75
   Hydroxymethylbilane → H2O + Uroporphyrinogen III  (cytosol)

72. Uroporphyrinogen methyltransferase (UPP3MT), EC 2.1.1.107
   Uroporphyrinogen III + 2 S-Adenosyl-L-methionine → 2 S-Adenosyl-L-homocysteine + Dihydrosirohydrochlorin + H+  (cytosol)

73. Sirohydrochlorin dehydrogenase (NAD) (SHCHD2), EC 1.3.1.76
   Dihydrosirohydrochlorin + Nicotinamide adenine dinucleotide → Sirohydrochlorin + H+ + Nicotinamide adenine dinucleotide - reduced  (cytosol)

74. Sirohydrochlorin ferrochelatase (SHCHF), EC 4.99.1.4
   Fe2+ + Sirohydrochlorin → Siroheme C42H36FeN4O16 + 3 H+  (cytosol)

75. Uroporphyrinogen decarboxylase (uroporphyrinogen III) (UPPDC1), EC 4.1.1.37
   4 H+ + Uroporphyrinogen III → 4 CO2 + Coproporphyrinogen III  (cytosol)

76. Coproporphyrinogen oxidase (O2 required) (CPPPGO), EC 1.3.3.3
   Coproporphyrinogen III + 2 H+ + O2 → Protoporphyrinogen IX + 2 CO2 + 2 H2O  (cytosol)

77. Protoporphyrinogen oxidase (aerobic) (PPPGO), EC 1.3.3.4
   1.5 O2 + Protoporphyrinogen IX → 3 H2O + Protoporphyrin  (cytosol)

78. Ferrochelatase (FCLT), EC 4.99.1.1
   Protoporphyrin + Fe2+ → Protoheme C34H30FeN4O4 + 2 H+  (cytosol)

79. Protoporphyrinogen oxidase (anaerobic) (PPPGO3), EC 1.3.3.4
   3 Fumarate + Protoporphyrinogen IX → Protoporphyrin + 3 Succinate  (cytosol)

80. Oxygen Independent coproporphyrinogen-III oxidase (CPPPGO2), EC 1.3.98.3, 1.3.99.22
   2 S-Adenosyl-L-methionine + Coproporphyrinogen III → 2 CO2 + 2 dad-5 + 2 met-L + Protoporphyrinogen IX  (cytosol)

81. O-Phospho-4-hydroxy-L-threonine:2-oxoglutarate aminotransferase (OHPBAT_f), EC 2.6.1.52
   2-Oxo-3-hydroxy-4-phosphobutanoate + glu-L ⇌ 2-Oxoglutarate + O-Phospho-4-hydroxy-L-threonine  (cytosol)

82. 4-Hydroxy-L-threonine synthase (4HTHRS), EC 4.2.3, 4.2.3.1
   O-Phospho-4-hydroxy-L-threonine + H2O → 4-Hydroxy-L-threonine + Phosphate  (cytosol)

83. 4-amino-2-methyl-5-phosphomethylpyrimidine synthetase (AMPMS2)
   5-amino-1-(5-phospho-D-ribosyl)imidazole + H2O + Nicotinamide adenine dinucleotide → 2 Formate + 4-Amino-2-methyl-5-phosphomethylpyrimidine + 3 H+ + Nicotinamide adenine dinucleotide - reduced  (cytosol)

84. Phosphomethylpyrimidine kinase (PMPK), EC 2.7.4.7
   4-Amino-2-methyl-5-phosphomethylpyrimidine + ATP C10H12N5O13P3 → 2-Methyl-4-amino-5-hydroxymethylpyrimidine diphosphate + ADP C10H12N5O10P2  (cytosol)

85. 2-Methyl-4-amino-5-hydroxymethylpyrimidine diphosphatase (2MAHMP)
   2-Methyl-4-amino-5-hydroxymethylpyrimidine diphosphate + H2O → 4-Amino-2-methyl-5-phosphomethylpyrimidine + H+ + Phosphate  (cytosol)

86. Aspartate 1-decarboxylase (ASP1DC), EC 4.1.1.11, 4.1.1.15
   asp-L + H+ → ala-B + CO2  (cytosol)

87. Pantothenate synthase (PANTS), EC 6.3.2.1
   ala-B + ATP C10H12N5O13P3 + (R)-Pantoate → (R)-Pantothenate + AMP C10H12N5O7P + H+ + Diphosphate  (cytosol)

88. Pantothenate kinase (PNTK), EC 2.7.1.33
   ATP C10H12N5O13P3 + (R)-Pantothenate → D-4'-Phosphopantothenate + ADP C10H12N5O10P2 + H+  (cytosol)

89. Phosphopantothenate-cysteine ligase (PPNCL2), EC 6.3.2.5
   D-4'-Phosphopantothenate + CTP C9H12N3O14P3 + cys-L → N-((R)-4-Phosphopantothenoyl)-L-cysteine + CMP C9H12N3O8P + H+ + Diphosphate  (cytosol)

90. Phosphopantothenoylcysteine decarboxylase (PPCDC), EC 4.1.1.36
   N-((R)-4-Phosphopantothenoyl)-L-cysteine + H+ → Pantetheine 4'-phosphate + CO2  (cytosol)

91. Pantetheine-phosphate adenylyltransferase (PTPATi), EC 2.7.7.3
   ATP C10H12N5O13P3 + H+ + Pantetheine 4'-phosphate → Dephospho-CoA + Diphosphate  (cytosol)

92. Dephospho-CoA kinase (DPCOAK), EC 2.7.1.24
   Dephospho-CoA + ATP C10H12N5O13P3 → ADP C10H12N5O10P2 + Coenzyme A + H+  (cytosol)

93. Triphosphoribosyl-dephospho-CoA synthase (TPRDCOAS), EC 2.4.2.52
   ATP C10H12N5O13P3 + Dephospho-CoA → 2'-(5''-triphosphoribosyl)-3'-dephospho-CoA + Adenine  (cytosol)

94. L-aspartate oxidase (ASPO3)
   Ubiquinone-8 + asp-L → Iminoaspartate + Ubiquinol-8 + H+  (cytosol)

95. Quinolinate synthase (QULNS), EC 2.5.1.72
   Dihydroxyacetone phosphate + Iminoaspartate → 2 H2O + Phosphate + Quinolinate  (cytosol)

96. Nicotinate-nucleotide diphosphorylase (carboxylating) (NNDPR), EC 2.4.2.19
   Quinolinate + 2 H+ + 5-Phospho-alpha-D-ribose 1-diphosphate → CO2 + Nicotinate D-ribonucleotide + Diphosphate  (cytosol)

97. Nicotinate-nucleotide dimethylbenzimidazole phosphoribosyltransferase (NNDMBRT), EC 2.4.2.21
   5,6-Dimethylbenzimidazole + Nicotinate D-ribonucleotide → N1-(5-Phospho-alpha-D-ribosyl)-5,6-dimethylbenzimidazole + H+ + Nicotinate  (cytosol)

98. Alpha-ribazole 5-phosphate phosphatase (RZ5PP), EC 3.1.3.73
   N1-(5-Phospho-alpha-D-ribosyl)-5,6-dimethylbenzimidazole + H2O → Phosphate + N1-(alpha-D-ribosyl)-5,6-dimethylbenzimidazole  (cytosol)

99. Adenosylcobalamin 5'-phosphate synthase (ADOCBLS), EC 2.7.8.26
   N1-(alpha-D-ribosyl)-5,6-dimethylbenzimidazole + Adenosine-GDP-cobinamide → GMP C10H12N5O8P + Adenosylcobalamin + H+  (cytosol)

100. Cob(I)alamin adenosyltransferase (CBLAT_f), EC 2.5.1.17
   ATP C10H12N5O13P3 + Cob(I)alamin + H+ ⇌ Adenosylcobalamin + Inorganic triphosphate  (cytosol)

101. Cobinamide adenyltransferase (CBIAT_f), EC 2.5.1.17
   Cobinamide + ATP C10H12N5O13P3 + H+ ⇌ Inorganic triphosphate + Adenosyl cobinamide  (cytosol)

102. Adenosyl cobinamide kinase (ADOCBIK), EC 2.7.1.156
   Adenosyl cobinamide + ATP C10H12N5O13P3 → Adenosyl cobinamide phosphate + ADP C10H12N5O10P2 + H+  (cytosol)

103. Adenosyl cobinamide phosphate guanyltransferase (ACBIPGT), EC 2.7.7.62
   Adenosyl cobinamide phosphate + GTP C10H12N5O14P3 + H+ → Adenosine-GDP-cobinamide + Diphosphate  (cytosol)

104. Nicotinic acid mononucleotide pyrophosphorylase (NAMNPP), EC 6.3.4.21
   ATP C10H12N5O13P3 + H2O + Nicotinate + 5-Phospho-alpha-D-ribose 1-diphosphate → Nicotinate D-ribonucleotide + ADP C10H12N5O10P2 + Phosphate + Diphosphate  (cytosol)

105. L-aspartate oxidase (ASPO4)
   Menaquinone 8 + asp-L → H+ + Iminoaspartate + Menaquinol 8  (cytosol)

106. L-aspartate oxidase (ASPO5), EC 1.5.99
   asp-L + Fumarate → Succinate + H+ + Iminoaspartate  (cytosol)

107. L-aspartate oxidase (ASPO6), EC 1.4.3.16
   asp-L + O2 → Hydrogen peroxide + H+ + Iminoaspartate  (cytosol)

108. Biotin sulfoxide reductase (BSORx)
   D-biotin d-sulfoxide + H+ + Nicotinamide adenine dinucleotide - reduced → Biotin + H2O + Nicotinamide adenine dinucleotide  (cytosol)

109. Biotin sulfoxide reductase (BSORy), EC 1.-.-.-
   D-biotin d-sulfoxide + H+ + Nicotinamide adenine dinucleotide phosphate - reduced → Biotin + H2O + Nicotinamide adenine dinucleotide phosphate  (cytosol)

110. Chorismate pyruvate lyase (CHRPL), EC 4.1.3.40
   Chorismate → 4-Hydroxybenzoate + Pyruvate  (cytosol)

111. 3,4-Dihydroxy-2-butanone-4-phosphate synthase (DB4PS), EC 4.1.99.12
   ru5p-D → 3,4-dihydroxy-2-butanone 4-phosphate + Formate + H+  (cytosol)

112. Riboflavin synthase (RBFSa), EC 2.5.1.78, 2.5.1.9
   4-(1-D-Ribitylamino)-5-aminouracil + 3,4-dihydroxy-2-butanone 4-phosphate → 6,7-Dimethyl-8-(1-D-ribityl)lumazine + 2 H2O + Phosphate  (cytosol)

113. Riboflavin synthase (RBFSb), EC 2.5.1.9
   2 6,7-Dimethyl-8-(1-D-ribityl)lumazine → 4-(1-D-Ribitylamino)-5-aminouracil + Riboflavin C17H20N4O6  (cytosol)

114. Flavin reductase (FLVR), EC 1.5.1.30, 1.5.1.41
   H+ + Nicotinamide adenine dinucleotide phosphate - reduced + Riboflavin C17H20N4O6 → Nicotinamide adenine dinucleotide phosphate + Reduced riboflavin  (cytosol)

115. Flavin reductase (NAD) (FLVRx), EC 1.5.1.36, 1.5.1.41
   H+ + Nicotinamide adenine dinucleotide - reduced + Riboflavin C17H20N4O6 → Nicotinamide adenine dinucleotide + Reduced riboflavin  (cytosol)

116. Riboflavin kinase (RBFK), EC 2.7.1.26
   ATP C10H12N5O13P3 + Riboflavin C17H20N4O6 → ADP C10H12N5O10P2 + FMN C17H19N4O9P + H+  (cytosol)

117. FMN adenylyltransferase (FMNAT), EC 2.7.7.2
   ATP C10H12N5O13P3 + FMN C17H19N4O9P + H+ → Flavin adenine dinucleotide oxidized + Diphosphate  (cytosol)

118. FMN reductase (FMNRx), EC 1.5.1.-, 1.5.1.36, 1.5.1.39
   FMN C17H19N4O9P + H+ + Nicotinamide adenine dinucleotide - reduced → Reduced FMN + Nicotinamide adenine dinucleotide  (cytosol)

119. FMN reductase (FMNRx2), EC 1.5.1.-, 1.5.1.38, 1.5.1.39
   FMN C17H19N4O9P + H+ + Nicotinamide adenine dinucleotide phosphate - reduced → Reduced FMN + Nicotinamide adenine dinucleotide phosphate  (cytosol)

120. 2,3-dihydroxybenzoylserine hydrolase (DHBSH)
   2,3-dihydroxybenzoylserine + H2O → ser-L + 2,3-Dihydroxybenzoate  (cytosol)

121. 2,3-dihydro-2,3-dihydroxybenzoate dehydrogenase (DHBD_f), EC 1.3.1.28
   2,3-Dihydro-2,3-dihydroxybenzoate + Nicotinamide adenine dinucleotide ⇌ 2,3-Dihydroxybenzoate + H+ + Nicotinamide adenine dinucleotide - reduced  (cytosol)

122. 2,3-dihydroxybenzoate adenylate synthase (DHBS), EC 2.7.7.58
   2,3-Dihydroxybenzoate + ATP C10H12N5O13P3 + H+ → (2,3-Dihydroxybenzoyl)adenylate + Diphosphate  (cytosol)

123. Enterochelin synthase (ENTCS)
   3 L-seryl-AMP + 3 (2,3-Dihydroxybenzoyl)adenylate → Enterochelin + 6 AMP C10H12N5O7P + 9 H+  (cytosol)

124. (L-seryl)adenylate synthase (SERASr_f)
   ATP C10H12N5O13P3 + H+ + ser-L ⇌ Diphosphate + L-seryl-AMP  (cytosol)

125. 1-Deoxy-D-xylulose kinase (DXYLK), EC 2.7.1
   1-deoxy-D-xylulose + ATP C10H12N5O13P3 → ADP C10H12N5O10P2 + 1-deoxy-D-xylulose 5-phosphate + H+  (cytosol)

126. Erythrose 4-phosphate dehydrogenase (E4PD_f), EC 1.2.1.72
   D-Erythrose 4-phosphate + H2O + Nicotinamide adenine dinucleotide ⇌ 4-Phospho-D-erythronate + 2 H+ + Nicotinamide adenine dinucleotide - reduced  (cytosol)

127. Erythronate 4-phosphate (4per) dehydrogenase (PERD_f), EC 1.1.1.290
   4-Phospho-D-erythronate + Nicotinamide adenine dinucleotide ⇌ H+ + Nicotinamide adenine dinucleotide - reduced + 2-Oxo-3-hydroxy-4-phosphobutanoate  (cytosol)

128. FAD reductase (FADRx), EC 1.5.1.36, 1.5.1.37, 1.5.1.45
   Flavin adenine dinucleotide oxidized + H+ + Nicotinamide adenine dinucleotide - reduced → Flavin adenine dinucleotide reduced + Nicotinamide adenine dinucleotide  (cytosol)

129. FAD reductase (FADRx2), EC 1.5.1.30, 1.5.1.45
   Flavin adenine dinucleotide oxidized + H+ + Nicotinamide adenine dinucleotide phosphate - reduced → Flavin adenine dinucleotide reduced + Nicotinamide adenine dinucleotide phosphate  (cytosol)

130. Fe(III) reduction (FE3Ri)
   Flavin adenine dinucleotide reduced + 2 Iron (Fe3+) → Flavin adenine dinucleotide oxidized + 2 Fe2+ + 2 H+  (cytosol)

131. GDP diphosphokinase (GDPDPK), EC 2.7.6.5
   ATP C10H12N5O13P3 + GDP C10H12N5O11P2 → Guanosine 3',5'-bis(diphosphate) + AMP C10H12N5O7P + H+  (cytosol)

132. Guanosine-3',5'-bis(diphosphate) 3'-diphosphatase (PPGPPDP), EC 3.1.7.2
   H2O + Guanosine 3',5'-bis(diphosphate) → GDP C10H12N5O11P2 + Diphosphate  (cytosol)

133. Glutathione hydralase (periplasmic) (GTHRDHpp), EC 3.4.19, 3.4.19.13
   Reduced glutathione + H2O → Cys Gly C5H10N2O3S + glu-L  (periplasm)

134. GTP cyclohydrolase I (GTPCI), EC 3.5.4.16
   GTP C10H12N5O14P3 + H2O → 2-Amino-4-hydroxy-6-(erythro-1,2,3-trihydroxypropyl)dihydropteridine triphosphate + Formate + H+  (cytosol)

135. Dihydroneopterin triphosphate 2'-epimerase (DHPTPE_f), EC 5.1.99.
   2-Amino-4-hydroxy-6-(erythro-1,2,3-trihydroxypropyl)dihydropteridine triphosphate ⇌ Dihydromonapterin-triphosphate  (cytosol)

136. Dihydroneopterin triphosphate pyrophosphatase (DNTPPA), EC 3.6.1.67
   2-Amino-4-hydroxy-6-(erythro-1,2,3-trihydroxypropyl)dihydropteridine triphosphate + H2O → Dihydroneopterin monophosphate + H+ + Diphosphate  (cytosol)

137. Dihydroneopterin monophosphate dephosphorylase (DNMPPA), EC 3.6.1, 3.6.1.-
   Dihydroneopterin monophosphate + H2O → Dihydroneopterin + Phosphate  (cytosol)

138. GTP cyclohydrolase II (25drapp) (GTPCII2), EC 3.5.4.25
   GTP C10H12N5O14P3 + 3 H2O → 2,5-Diamino-6-(ribosylamino)-4-(3H)-pyrimidinone 5'-phosphate + Formate + 2 H+ + Diphosphate  (cytosol)

139. Diaminohydroxyphosphoribosylaminopryrimidine deaminase (25drapp) (DHPPDA2), EC 3.5.4.26
   2,5-Diamino-6-(ribosylamino)-4-(3H)-pyrimidinone 5'-phosphate + H2O + H+ → 5-Amino-6-(5'-phosphoribosylamino)uracil + Ammonium  (cytosol)

140. 5-amino-6-(5-phosphoribosylamino)uracil reductase (APRAUR), EC 1.1.1.193
   5-Amino-6-(5'-phosphoribosylamino)uracil + H+ + Nicotinamide adenine dinucleotide phosphate - reduced → 5-Amino-6-(5'-phosphoribitylamino)uracil + Nicotinamide adenine dinucleotide phosphate  (cytosol)

141. Pyrimidine phosphatase (PMDPHT), EC 3.1.3.-, 3.1.3.104
   5-Amino-6-(5'-phosphoribitylamino)uracil + H2O → 4-(1-D-Ribitylamino)-5-aminouracil + Phosphate  (cytosol)

142. GTP diphosphokinase (GTPDPK), EC 2.7.6.5
   ATP C10H12N5O13P3 + GTP C10H12N5O14P3 → AMP C10H12N5O7P + Guanosine 3'-diphosphate 5'-triphosphate + H+  (cytosol)

143. Guanosine-5'-triphosphate,3'-diphosphate diphosphatase (GTPDPDP), EC 3.6.1.11, 3.6.1.40
   Guanosine 3'-diphosphate 5'-triphosphate + H2O → H+ + Phosphate + Guanosine 3',5'-bis(diphosphate)  (cytosol)

144. Hydroxyethylthiazole kinase (HETZK), EC 2.7.1.50
   4-Methyl-5-(2-hydroxyethyl)-thiazole + ATP C10H12N5O13P3 → 4-Methyl-5-(2-phosphoethyl)-thiazole + ADP C10H12N5O10P2 + H+  (cytosol)

145. Hydroxymethylpyrimidine kinase (ATP) (HMPK1), EC 2.7.1.49
   4-Amino-5-hydroxymethyl-2-methylpyrimidine + ATP C10H12N5O13P3 → 4-Amino-2-methyl-5-phosphomethylpyrimidine + ADP C10H12N5O10P2 + H+  (cytosol)

146. 6-hydroxymethyl-dihydropterin pyrophosphokinase (HPPK2), EC 2.7.6.3
   6-hydroxymethyl dihydropterin + ATP C10H12N5O13P3 → 6-hydroxymethyl-dihydropterin pyrophosphate + AMP C10H12N5O7P + H+  (cytosol)

147. Isochorismate synthase (ICHORS_f), EC 5.4.4.2
   Chorismate ⇌ Isochorismate  (cytosol)

148. Isochorismatase (ICHORT), EC 3.3.2.1
   H2O + Isochorismate → 2,3-Dihydro-2,3-dihydroxybenzoate + Pyruvate  (cytosol)

149. 3-methyl-2-oxobutanoate hydroxymethyltransferase (MOHMT), EC 2.1.2.11
   3-Methyl-2-oxobutanoate + H2O + 5,10-Methylenetetrahydrofolate → 2-Dehydropantoate + 5,6,7,8-Tetrahydrofolate  (cytosol)

150. 2-dehydropantoate 2-reductase (DPR), EC 1.1.1.169
   2-Dehydropantoate + H+ + Nicotinamide adenine dinucleotide phosphate - reduced → (R)-Pantoate + Nicotinamide adenine dinucleotide phosphate  (cytosol)

151. NAD diphosphatase (NADDP), EC 3.6.1.22, 3.6.1.9
   H2O + Nicotinamide adenine dinucleotide → NMN C11H14N2O8P + AMP C10H12N5O7P + 2 H+  (cytosol)

152. Nicotinamide-nucleotide adenylyltransferase (NMNAT), EC 2.7.7.1, 2.7.7.18
   ATP C10H12N5O13P3 + H+ + NMN C11H14N2O8P → Nicotinamide adenine dinucleotide + Diphosphate  (cytosol)

153. Nicotinamide-nucleotide amidase (NMNDA), EC 3.5.1.42
   H2O + NMN C11H14N2O8P → Ammonium + Nicotinate D-ribonucleotide  (cytosol)

154. NMN nucleosidase (NMNN), EC 3.2.2.14
   H2O + NMN C11H14N2O8P → H+ + Nicotinamide + Alpha-D-Ribose 5-phosphate  (cytosol)

155. Nicotinamidase (NNAM), EC 3.5.1.19
   H2O + Nicotinamide → Nicotinate + Ammonium  (cytosol)

156. NAD kinase (NADK), EC 2.7.1.23
   ATP C10H12N5O13P3 + Nicotinamide adenine dinucleotide → ADP C10H12N5O10P2 + H+ + Nicotinamide adenine dinucleotide phosphate  (cytosol)

157. NAD nucleosidase (NADN), EC 3.2.2.5, 3.2.2.6, 3.5.1.-
   H2O + Nicotinamide adenine dinucleotide → Nicotinamide + ADPribose C15H21N5O14P2 + H+  (cytosol)

158. NADP phosphatase (NADPPPS), EC 3.1.3.-, 3.1.3.1, 3.1.3.2
   H2O + Nicotinamide adenine dinucleotide phosphate → Nicotinamide adenine dinucleotide + Phosphate  (cytosol)

159. NAD synthase (nh3) (NADS1), EC 6.3.1.5, 6.3.5.1
   Deamino-NAD+ + ATP C10H12N5O13P3 + Ammonium → AMP C10H12N5O7P + H+ + Nicotinamide adenine dinucleotide + Diphosphate  (cytosol)

160. Thiamine kinase (TMK), EC 2.7.1.89
   ATP C10H12N5O13P3 + Thiamin → ADP C10H12N5O10P2 + H+ + Thiamin monophosphate  (cytosol)